One subsystem of The Consensus Genome-Scale Metabolic Model of Yeast (hongzhonglu/digital_cell_course), a genome-scale metabolic model of Saccharomyces cerevisiae S288C: 113 reactions and 18 genes.

reaction | equation | compartment | EC | gene rule | PMID
glycerol-3-phosphate dehydrogenase (NAD) | dihydroxyacetone phosphate + H+ + NADH -> glycerol 3-phosphate + NAD | cytoplasm | 1.1.1.8 | GPD1 or GPD2 | 8196651
glycerol-3-phosphate dehydrogenase (NAD) | dihydroxyacetone phosphate + H+ + NADH -> glycerol 3-phosphate + NAD | mitochondrion | 1.1.1.8 | GPD2 | -
phosphoethanolamine cytidyltransferase | CTP + H+ + O-phosphoethanolamine -> CDP-ethanolamine + diphosphate | cytoplasm | 2.7.7.14 | ECT1 | -
CDP-diacylglycerol synthase (1-16:0, 2-16:1), ER membrane | H+ + phosphatidate (1-16:0, 2-16:1) + CTP <-> diphosphate + CDP-diacylglycerol (1-16:0, 2-16:1) | endoplasmic reticulum membrane | 2.7.7.41 | CDS1 | 22345606
PS synthase (1-16:0, 2-16:1), ER membrane | CDP-diacylglycerol (1-16:0, 2-16:1) + L-serine -> 2 H+ + CMP + phosphatidyl-L-serine (1-16:0, 2-16:1) | endoplasmic reticulum membrane | 2.7.8.8 | CHO1 | 22345606
CDP-diacylglycerol synthase (1-16:1, 2-16:1), ER membrane | H+ + phosphatidate (1-16:1, 2-16:1) + CTP <-> diphosphate + CDP-diacylglycerol (1-16:1, 2-16:1) | endoplasmic reticulum membrane | 2.7.7.41 | CDS1 | 22345606
PS synthase (1-16:1, 2-16:1), ER membrane | CDP-diacylglycerol (1-16:1, 2-16:1) + L-serine -> 2 H+ + CMP + phosphatidyl-L-serine (1-16:1, 2-16:1) | endoplasmic reticulum membrane | 2.7.8.8 | CHO1 | 22345606
CDP-diacylglycerol synthase (1-18:0, 2-16:1), ER membrane | H+ + phosphatidate (1-18:0, 2-16:1) + CTP <-> diphosphate + CDP-diacylglycerol (1-18:0, 2-16:1) | endoplasmic reticulum membrane | 2.7.7.41 | CDS1 | 22345606
PS synthase (1-18:0, 2-16:1), ER membrane | CDP-diacylglycerol (1-18:0, 2-16:1) + L-serine -> 2 H+ + CMP + phosphatidyl-L-serine (1-18:0, 2-16:1) | endoplasmic reticulum membrane | 2.7.8.8 | CHO1 | 22345606
CDP-diacylglycerol synthase (1-18:1, 2-16:1), ER membrane | H+ + phosphatidate (1-18:1, 2-16:1) + CTP <-> diphosphate + CDP-diacylglycerol (1-18:1, 2-16:1) | endoplasmic reticulum membrane | 2.7.7.41 | CDS1 | 22345606
PS synthase (1-18:1, 2-16:1), ER membrane | CDP-diacylglycerol (1-18:1, 2-16:1) + L-serine -> 2 H+ + CMP + phosphatidyl-L-serine (1-18:1, 2-16:1) | endoplasmic reticulum membrane | 2.7.8.8 | CHO1 | 22345606
CDP-diacylglycerol synthase (1-16:0, 2-18:1), ER membrane | H+ + phosphatidate (1-16:0, 2-18:1) + CTP <-> diphosphate + CDP-diacylglycerol (1-16:0, 2-18:1) | endoplasmic reticulum membrane | 2.7.7.41 | CDS1 | 22345606
PS synthase (1-16:0, 2-18:1), ER membrane | CDP-diacylglycerol (1-16:0, 2-18:1) + L-serine -> 2 H+ + CMP + phosphatidyl-L-serine (1-16:0, 2-18:1) | endoplasmic reticulum membrane | 2.7.8.8 | CHO1 | 22345606
CDP-diacylglycerol synthase (1-16:1, 2-18:1), ER membrane | H+ + phosphatidate (1-16:1, 2-18:1) + CTP <-> diphosphate + CDP-diacylglycerol (1-16:1, 2-18:1) | endoplasmic reticulum membrane | 2.7.7.41 | CDS1 | 22345606
PS synthase (1-16:1, 2-18:1), ER membrane | CDP-diacylglycerol (1-16:1, 2-18:1) + L-serine -> 2 H+ + CMP + phosphatidyl-L-serine (1-16:1, 2-18:1) | endoplasmic reticulum membrane | 2.7.8.8 | CHO1 | 22345606
CDP-diacylglycerol synthase (1-18:0, 2-18:1), ER membrane | H+ + phosphatidate (1-18:0, 2-18:1) + CTP <-> diphosphate + CDP-diacylglycerol (1-18:0, 2-18:1) | endoplasmic reticulum membrane | 2.7.7.41 | CDS1 | 22345606
PS synthase (1-18:0, 2-18:1), ER membrane | CDP-diacylglycerol (1-18:0, 2-18:1) + L-serine -> 2 H+ + CMP + phosphatidyl-L-serine (1-18:0, 2-18:1) | endoplasmic reticulum membrane | 2.7.8.8 | CHO1 | 22345606
CDP-diacylglycerol synthase (1-18:1, 2-18:1), ER membrane | H+ + phosphatidate (1-18:1, 2-18:1) + CTP <-> diphosphate + CDP-diacylglycerol (1-18:1, 2-18:1) | endoplasmic reticulum membrane | 2.7.7.41 | CDS1 | 22345606
PS synthase (1-18:1, 2-18:1), ER membrane | CDP-diacylglycerol (1-18:1, 2-18:1) + L-serine -> 2 H+ + CMP + phosphatidyl-L-serine (1-18:1, 2-18:1) | endoplasmic reticulum membrane | 2.7.8.8 | CHO1 | 22345606
CDP-diacylglycerol synthase (1-16:0, 2-16:1), mitochondrial membrane | phosphatidate (1-16:0, 2-16:1) + CTP + H+ <-> diphosphate + CDP-diacylglycerol (1-16:0, 2-16:1) | mitochondrial membrane | 2.7.7.41 | CDS1 | 22345606
CDP-diacylglycerol synthase (1-16:1, 2-16:1), mitochondrial membrane | CTP + H+ + phosphatidate (1-16:1, 2-16:1) <-> diphosphate + CDP-diacylglycerol (1-16:1, 2-16:1) | mitochondrial membrane | 2.7.7.41 | CDS1 | 22345606
CDP-diacylglycerol synthase (1-18:0, 2-16:1), mitochondrial membrane | CTP + H+ + phosphatidate (1-18:0, 2-16:1) <-> diphosphate + CDP-diacylglycerol (1-18:0, 2-16:1) | mitochondrial membrane | 2.7.7.41 | CDS1 | 22345606
CDP-diacylglycerol synthase (1-18:1, 2-16:1), mitochondrial membrane | CTP + H+ + phosphatidate (1-18:1, 2-16:1) <-> diphosphate + CDP-diacylglycerol (1-18:1, 2-16:1) | mitochondrial membrane | 2.7.7.41 | CDS1 | 22345606
CDP-diacylglycerol synthase (1-16:0, 2-18:1), mitochondrial membrane | CTP + H+ + phosphatidate (1-16:0, 2-18:1) <-> diphosphate + CDP-diacylglycerol (1-16:0, 2-18:1) | mitochondrial membrane | 2.7.7.41 | CDS1 | 22345606
CDP-diacylglycerol synthase (1-16:1, 2-18:1), mitochondrial membrane | CTP + H+ + phosphatidate (1-16:1, 2-18:1) <-> diphosphate + CDP-diacylglycerol (1-16:1, 2-18:1) | mitochondrial membrane | 2.7.7.41 | CDS1 | 22345606
PS decarboxylase (1-16:0, 2-16:1), mitochondrial membrane | phosphatidyl-L-serine (1-16:0, 2-16:1) -> CO2 + phosphatidylethanolamine (1-16:0, 2-16:1) | mitochondrial membrane | 4.1.1.65 | PSD1 | 22345606
PS decarboxylase (1-16:1, 2-16:1), mitochondrial membrane | phosphatidyl-L-serine (1-16:1, 2-16:1) -> CO2 + phosphatidylethanolamine (1-16:1, 2-16:1) | mitochondrial membrane | 4.1.1.65 | PSD1 | 22345606
PS decarboxylase (1-18:0, 2-16:1), mitochondrial membrane | phosphatidyl-L-serine (1-18:0, 2-16:1) -> CO2 + phosphatidylethanolamine (1-18:0, 2-16:1) | mitochondrial membrane | 4.1.1.65 | PSD1 | 22345606
PS decarboxylase (1-16:0, 2-18:1), mitochondrial membrane | phosphatidyl-L-serine (1-16:0, 2-18:1) -> CO2 + phosphatidylethanolamine (1-16:0, 2-18:1) | mitochondrial membrane | 4.1.1.65 | PSD1 | 22345606
PS decarboxylase (1-18:0, 2-18:1), mitochondrial membrane | phosphatidyl-L-serine (1-18:0, 2-18:1) -> CO2 + phosphatidylethanolamine (1-18:0, 2-18:1) | mitochondrial membrane | 4.1.1.65 | PSD1 | 22345606
PS decarboxylase (1-18:1, 2-18:1), Golgi membrane | phosphatidyl-L-serine (1-18:1, 2-18:1) -> CO2 + phosphatidylethanolamine (1-18:1, 2-18:1) | Golgi membrane | 4.1.1.65 | PSD2 | 22345606
ethanolaminephosphotransferase (1-16:0, 2-16:1), ER membrane | diglyceride (1-16:0, 2-16:1) + CDP-ethanolamine -> H+ + CMP + phosphatidylethanolamine (1-16:0, 2-16:1) | endoplasmic reticulum membrane | 2.7.8.1, 2.7.8.2 | EPT1 | 22345606
PE methyltransferase (1-16:0, 2-16:1), ER membrane | phosphatidylethanolamine (1-16:0, 2-16:1) + S-adenosyl-L-methionine -> H+ + S-adenosyl-L-homocysteine + phosphatidyl-N-methylethanolamine (1-16:0, 2-16:1) | endoplasmic reticulum membrane | 2.1.1.17, 2.1.1.71 | CHO2 or OPI3 | 22345606
phosphatidyl-N-methylethanolamine methyltransferase (1-16:0, 2-16:1), ER membrane | S-adenosyl-L-methionine + phosphatidyl-N-methylethanolamine (1-16:0, 2-16:1) -> H+ + S-adenosyl-L-homocysteine + phosphatidyl-N,N-dimethylethanolamine (1-16:0, 2-16:1) | endoplasmic reticulum membrane | 2.1.1.17, 2.1.1.71 | OPI3 | 22345606
phosphatidyl-N,N-dimethylethanolamine methyltransferase (1-16:0, 2-16:1), ER membrane | S-adenosyl-L-methionine + phosphatidyl-N,N-dimethylethanolamine (1-16:0, 2-16:1) -> H+ + S-adenosyl-L-homocysteine + phosphatidylcholine (1-16:0, 2-16:1) | endoplasmic reticulum membrane | 2.1.1.17, 2.1.1.71 | OPI3 | 22345606
ethanolaminephosphotransferase (1-16:1, 2-16:1), ER membrane | diglyceride (1-16:1, 2-16:1) + CDP-ethanolamine -> H+ + CMP + phosphatidylethanolamine (1-16:1, 2-16:1) | endoplasmic reticulum membrane | 2.7.8.1, 2.7.8.2 | EPT1 | 22345606
PE methyltransferase (1-16:1, 2-16:1), ER membrane | S-adenosyl-L-methionine + phosphatidylethanolamine (1-16:1, 2-16:1) -> H+ + S-adenosyl-L-homocysteine + phosphatidyl-N-methylethanolamine (1-16:1, 2-16:1) | endoplasmic reticulum membrane | 2.1.1.17, 2.1.1.71 | CHO2 or OPI3 | 22345606
phosphatidyl-N-methylethanolamine methyltransferase (1-16:1, 2-16:1), ER membrane | S-adenosyl-L-methionine + phosphatidyl-N-methylethanolamine (1-16:1, 2-16:1) -> H+ + S-adenosyl-L-homocysteine + phosphatidyl-N,N-dimethylethanolamine (1-16:1, 2-16:1) | endoplasmic reticulum membrane | 2.1.1.17, 2.1.1.71 | OPI3 | 22345606
phosphatidyl-N,N-dimethylethanolamine methyltransferase (1-16:1, 2-16:1), ER membrane | S-adenosyl-L-methionine + phosphatidyl-N,N-dimethylethanolamine (1-16:1, 2-16:1) -> H+ + S-adenosyl-L-homocysteine + phosphatidylcholine (1-16:1, 2-16:1) | endoplasmic reticulum membrane | 2.1.1.17, 2.1.1.71 | OPI3 | 22345606
ethanolaminephosphotransferase (1-18:0, 2-16:1), ER membrane | diglyceride (1-18:0, 2-16:1) + CDP-ethanolamine -> H+ + CMP + phosphatidylethanolamine (1-18:0, 2-16:1) | endoplasmic reticulum membrane | 2.7.8.1, 2.7.8.2 | EPT1 | 22345606
PE methyltransferase (1-18:0, 2-16:1), ER membrane | S-adenosyl-L-methionine + phosphatidylethanolamine (1-18:0, 2-16:1) -> H+ + S-adenosyl-L-homocysteine + phosphatidyl-N-methylethanolamine (1-18:0, 2-16:1) | endoplasmic reticulum membrane | 2.1.1.17, 2.1.1.71 | CHO2 or OPI3 | 22345606
phosphatidyl-N-methylethanolamine methyltransferase (1-18:0, 2-16:1), ER membrane | S-adenosyl-L-methionine + phosphatidyl-N-methylethanolamine (1-18:0, 2-16:1) -> H+ + S-adenosyl-L-homocysteine + phosphatidyl-N,N-dimethylethanolamine (1-18:0, 2-16:1) | endoplasmic reticulum membrane | 2.1.1.17, 2.1.1.71 | OPI3 | 22345606
phosphatidyl-N,N-dimethylethanolamine methyltransferase (1-18:0, 2-16:1), ER membrane | S-adenosyl-L-methionine + phosphatidyl-N,N-dimethylethanolamine (1-18:0, 2-16:1) -> H+ + S-adenosyl-L-homocysteine + phosphatidylcholine (1-18:0, 2-16:1) | endoplasmic reticulum membrane | 2.1.1.17, 2.1.1.71 | OPI3 | 22345606
ethanolaminephosphotransferase (1-18:1, 2-16:1), ER membrane | diglyceride (1-18:1, 2-16:1) + CDP-ethanolamine -> H+ + CMP + phosphatidylethanolamine (1-18:1, 2-16:1) | endoplasmic reticulum membrane | 2.7.8.1, 2.7.8.2 | EPT1 | 22345606
PE methyltransferase (1-18:1, 2-16:1), ER membrane | S-adenosyl-L-methionine + phosphatidylethanolamine (1-18:1, 2-16:1) -> H+ + S-adenosyl-L-homocysteine + phosphatidyl-N-methylethanolamine (1-18:1, 2-16:1) | endoplasmic reticulum membrane | 2.1.1.17, 2.1.1.71 | CHO2 or OPI3 | 22345606
phosphatidyl-N-methylethanolamine methyltransferase (1-18:1, 2-16:1), ER membrane | S-adenosyl-L-methionine + phosphatidyl-N-methylethanolamine (1-18:1, 2-16:1) -> H+ + S-adenosyl-L-homocysteine + phosphatidyl-N,N-dimethylethanolamine (1-18:1, 2-16:1) | endoplasmic reticulum membrane | 2.1.1.17, 2.1.1.71 | OPI3 | 22345606
phosphatidyl-N,N-dimethylethanolamine methyltransferase (1-18:1, 2-16:1), ER membrane | S-adenosyl-L-methionine + phosphatidyl-N,N-dimethylethanolamine (1-18:1, 2-16:1) -> H+ + S-adenosyl-L-homocysteine + phosphatidylcholine (1-18:1, 2-16:1) | endoplasmic reticulum membrane | 2.1.1.17, 2.1.1.71 | OPI3 | 22345606
ethanolaminephosphotransferase (1-16:0, 2-18:1), ER membrane | diglyceride (1-16:0, 2-18:1) + CDP-ethanolamine -> H+ + CMP + phosphatidylethanolamine (1-16:0, 2-18:1) | endoplasmic reticulum membrane | 2.7.8.1, 2.7.8.2 | EPT1 | 22345606
PE methyltransferase (1-16:0, 2-18:1), ER membrane | S-adenosyl-L-methionine + phosphatidylethanolamine (1-16:0, 2-18:1) -> H+ + S-adenosyl-L-homocysteine + phosphatidyl-N-methylethanolamine (1-16:0, 2-18:1) | endoplasmic reticulum membrane | 2.1.1.17, 2.1.1.71 | CHO2 or OPI3 | 22345606
phosphatidyl-N-methylethanolamine methyltransferase (1-16:0, 2-18:1), ER membrane | S-adenosyl-L-methionine + phosphatidyl-N-methylethanolamine (1-16:0, 2-18:1) -> H+ + S-adenosyl-L-homocysteine + phosphatidyl-N,N-dimethylethanolamine (1-16:0, 2-18:1) | endoplasmic reticulum membrane | 2.1.1.17, 2.1.1.71 | OPI3 | 22345606
phosphatidyl-N,N-dimethylethanolamine methyltransferase (1-16:0, 2-18:1), ER membrane | S-adenosyl-L-methionine + phosphatidyl-N,N-dimethylethanolamine (1-16:0, 2-18:1) -> H+ + S-adenosyl-L-homocysteine + phosphatidylcholine (1-16:0, 2-18:1) | endoplasmic reticulum membrane | 2.1.1.17, 2.1.1.71 | OPI3 | 22345606
ethanolaminephosphotransferase (1-16:1, 2-18:1), ER membrane | diglyceride (1-16:1, 2-18:1) + CDP-ethanolamine -> H+ + CMP + phosphatidylethanolamine (1-16:1, 2-18:1) | endoplasmic reticulum membrane | 2.7.8.1, 2.7.8.2 | EPT1 | 22345606
PE methyltransferase (1-16:1, 2-18:1), ER membrane | S-adenosyl-L-methionine + phosphatidylethanolamine (1-16:1, 2-18:1) -> H+ + S-adenosyl-L-homocysteine + phosphatidyl-N-methylethanolamine (1-16:1, 2-18:1) | endoplasmic reticulum membrane | 2.1.1.17, 2.1.1.71 | CHO2 or OPI3 | 22345606
phosphatidyl-N-methylethanolamine methyltransferase (1-16:1, 2-18:1), ER membrane | S-adenosyl-L-methionine + phosphatidyl-N-methylethanolamine (1-16:1, 2-18:1) -> H+ + S-adenosyl-L-homocysteine + phosphatidyl-N,N-dimethylethanolamine (1-16:1, 2-18:1) | endoplasmic reticulum membrane | 2.1.1.17, 2.1.1.71 | OPI3 | 22345606
phosphatidyl-N,N-dimethylethanolamine methyltransferase (1-16:1, 2-18:1), ER membrane | S-adenosyl-L-methionine + phosphatidyl-N,N-dimethylethanolamine (1-16:1, 2-18:1) -> H+ + S-adenosyl-L-homocysteine + phosphatidylcholine (1-16:1, 2-18:1) | endoplasmic reticulum membrane | 2.1.1.17, 2.1.1.71 | OPI3 | 22345606
ethanolaminephosphotransferase (1-18:0, 2-18:1), ER membrane | diglyceride (1-18:0, 2-18:1) + CDP-ethanolamine -> H+ + CMP + phosphatidylethanolamine (1-18:0, 2-18:1) | endoplasmic reticulum membrane | 2.7.8.1, 2.7.8.2 | EPT1 | 22345606
PE methyltransferase (1-18:0, 2-18:1), ER membrane | S-adenosyl-L-methionine + phosphatidylethanolamine (1-18:0, 2-18:1) -> H+ + S-adenosyl-L-homocysteine + phosphatidyl-N-methylethanolamine (1-18:0, 2-18:1) | endoplasmic reticulum membrane | 2.1.1.17, 2.1.1.71 | CHO2 or OPI3 | 22345606
phosphatidyl-N-methylethanolamine methyltransferase (1-18:0, 2-18:1), ER membrane | S-adenosyl-L-methionine + phosphatidyl-N-methylethanolamine (1-18:0, 2-18:1) -> H+ + S-adenosyl-L-homocysteine + phosphatidyl-N,N-dimethylethanolamine (1-18:0, 2-18:1) | endoplasmic reticulum membrane | 2.1.1.17, 2.1.1.71 | OPI3 | 22345606
phosphatidyl-N,N-dimethylethanolamine methyltransferase (1-18:0, 2-18:1), ER membrane | S-adenosyl-L-methionine + phosphatidyl-N,N-dimethylethanolamine (1-18:0, 2-18:1) -> H+ + S-adenosyl-L-homocysteine + phosphatidylcholine (1-18:0, 2-18:1) | endoplasmic reticulum membrane | 2.1.1.17, 2.1.1.71 | OPI3 | 22345606
ethanolaminephosphotransferase (1-18:1, 2-18:1), ER membrane | diglyceride (1-18:1, 2-18:1) + CDP-ethanolamine -> H+ + CMP + phosphatidylethanolamine (1-18:1, 2-18:1) | endoplasmic reticulum membrane | 2.7.8.1, 2.7.8.2 | EPT1 | 22345606
PE methyltransferase (1-18:1, 2-18:1), ER membrane | S-adenosyl-L-methionine + phosphatidylethanolamine (1-18:1, 2-18:1) -> H+ + S-adenosyl-L-homocysteine + phosphatidyl-N-methylethanolamine (1-18:1, 2-18:1) | endoplasmic reticulum membrane | 2.1.1.17, 2.1.1.71 | CHO2 or OPI3 | 22345606
phosphatidyl-N-methylethanolamine methyltransferase (1-18:1, 2-18:1), ER membrane | S-adenosyl-L-methionine + phosphatidyl-N-methylethanolamine (1-18:1, 2-18:1) -> H+ + S-adenosyl-L-homocysteine + phosphatidyl-N,N-dimethylethanolamine (1-18:1, 2-18:1) | endoplasmic reticulum membrane | 2.1.1.17, 2.1.1.71 | OPI3 | 22345606
phosphatidyl-N,N-dimethylethanolamine methyltransferase (1-18:1, 2-18:1), ER membrane | S-adenosyl-L-methionine + phosphatidyl-N,N-dimethylethanolamine (1-18:1, 2-18:1) -> H+ + S-adenosyl-L-homocysteine + phosphatidylcholine (1-18:1, 2-18:1) | endoplasmic reticulum membrane | 2.1.1.17, 2.1.1.71 | OPI3 | 22345606
cholinephosphotransferase (1-16:0, 2-16:1), ER membrane | diglyceride (1-16:0, 2-16:1) + CDP-choline -> H+ + CMP + phosphatidylcholine (1-16:0, 2-16:1) | endoplasmic reticulum membrane | 2.7.8.1, 2.7.8.2 | EPT1 or CPT1 | 22345606
cholinephosphotransferase (1-16:1, 2-16:1), ER membrane | diglyceride (1-16:1, 2-16:1) + CDP-choline -> H+ + CMP + phosphatidylcholine (1-16:1, 2-16:1) | endoplasmic reticulum membrane | 2.7.8.1, 2.7.8.2 | EPT1 or CPT1 | 22345606
cholinephosphotransferase (1-18:0, 2-16:1), ER membrane | diglyceride (1-18:0, 2-16:1) + CDP-choline -> H+ + CMP + phosphatidylcholine (1-18:0, 2-16:1) | endoplasmic reticulum membrane | 2.7.8.1, 2.7.8.2 | EPT1 or CPT1 | 22345606
cholinephosphotransferase (1-18:1, 2-16:1), ER membrane | diglyceride (1-18:1, 2-16:1) + CDP-choline -> H+ + CMP + phosphatidylcholine (1-18:1, 2-16:1) | endoplasmic reticulum membrane | 2.7.8.1, 2.7.8.2 | EPT1 or CPT1 | 22345606
cholinephosphotransferase (1-16:0, 2-18:1), ER membrane | diglyceride (1-16:0, 2-18:1) + CDP-choline -> H+ + CMP + phosphatidylcholine (1-16:0, 2-18:1) | endoplasmic reticulum membrane | 2.7.8.1, 2.7.8.2 | EPT1 or CPT1 | 22345606
cholinephosphotransferase (1-16:1, 2-18:1), ER membrane | diglyceride (1-16:1, 2-18:1) + CDP-choline -> H+ + CMP + phosphatidylcholine (1-16:1, 2-18:1) | endoplasmic reticulum membrane | 2.7.8.1, 2.7.8.2 | EPT1 or CPT1 | 22345606
cholinephosphotransferase (1-18:0, 2-18:1), ER membrane | diglyceride (1-18:0, 2-18:1) + CDP-choline -> H+ + CMP + phosphatidylcholine (1-18:0, 2-18:1) | endoplasmic reticulum membrane | 2.7.8.1, 2.7.8.2 | EPT1 or CPT1 | 22345606
cholinephosphotransferase (1-18:1, 2-18:1), ER membrane | diglyceride (1-18:1, 2-18:1) + CDP-choline -> H+ + CMP + phosphatidylcholine (1-18:1, 2-18:1) | endoplasmic reticulum membrane | 2.7.8.1, 2.7.8.2 | EPT1 or CPT1 | 22345606
CL (1-16:0, 2-16:1, 3-16:0, 4-16:1) phospholipase (3-position), mitochondrial membrane | H2O + cardiolipin (1-16:0, 2-16:1, 3-16:0, 4-16:1) -> H+ + palmitate + monolysocardiolipin (1-16:0, 2-16:1, 4-16:1) | mitochondrial membrane | 3.5.1.- | CLD1 | 22345606
MLCL (1-16:0, 2-16:1, 4-16:1):PC (1-16:1, 2-18:1) acyltransferase, mitochondrial membrane | monolysocardiolipin (1-16:0, 2-16:1, 4-16:1) + phosphatidylcholine (1-16:1, 2-18:1) <-> cardiolipin (1-16:0, 2-16:1, 3-18:1, 4-16:1) + 1-acylglycerophosphocholine (16:1) | mitochondrial membrane | 2.3.1.23 | TAZ1 | 22345606
CL (1-16:0, 2-16:1, 3-18:1, 4-16:1) phospholipase (1-position), mitochondrial membrane | H2O + cardiolipin (1-16:0, 2-16:1, 3-18:1, 4-16:1) -> H+ + palmitate + monolysocardiolipin (2-16:1, 3-18:1, 4-16:1) | mitochondrial membrane | 3.5.1.- | CLD1 | 22345606
lysoPC acyltransferase (1-16:1, 2-16:1), mitochondrial membrane | 1-acylglycerophosphocholine (16:1) + palmitoleoyl-CoA(4-) -> phosphatidylcholine (1-16:1, 2-16:1) + CoA | mitochondrial membrane | - | - | -
lysoPC acyltransferase (1-16:1, 2-18:1), mitochondrial membrane | 1-acylglycerophosphocholine (16:1) + oleoyl-CoA -> phosphatidylcholine (1-16:1, 2-18:1) + CoA | mitochondrial membrane | - | - | -
CL (1-16:0, 2-16:1, 3-16:0, 4-18:1) phospholipase (3-position), mitochondrial membrane | H2O + cardiolipin (1-16:0, 2-16:1, 3-16:0, 4-18:1) -> H+ + palmitate + monolysocardiolipin (1-16:0, 2-16:1, 4-18:1) | mitochondrial membrane | 3.5.1.- | CLD1 | 22345606
MLCL (1-16:0, 2-16:1, 4-18:1):PC (1-18:1, 2-16:1) acyltransferase, mitochondrial membrane | monolysocardiolipin (1-16:0, 2-16:1, 4-18:1) + phosphatidylcholine (1-18:1, 2-16:1) <-> cardiolipin (1-16:0, 2-16:1, 3-16:1, 4-18:1) + 1-acylglycerophosphocholine (18:1) | mitochondrial membrane | 2.3.1.23 | TAZ1 | 22345606
MLCL (2-16:1, 3-16:1, 4-18:1):PC (1-18:1, 2-18:1) acyltransferase, mitochondrial membrane | monolysocardiolipin (2-16:1, 3-16:1, 4-18:1) + phosphatidylcholine (1-18:1, 2-18:1) <-> cardiolipin (1-18:1, 2-16:1, 3-16:1, 4-18:1) + 1-acylglycerophosphocholine (18:1) | mitochondrial membrane | 2.3.1.23 | TAZ1 | 22345606
lysoPC acyltransferase (1-18:1, 2-16:1), mitochondrial membrane | 1-acylglycerophosphocholine (18:1) + palmitoleoyl-CoA(4-) -> phosphatidylcholine (1-18:1, 2-16:1) + CoA | mitochondrial membrane | - | - | -
lysoPC acyltransferase (1-18:1, 2-18:1), mitochondrial membrane | 1-acylglycerophosphocholine (18:1) + oleoyl-CoA -> phosphatidylcholine (1-18:1, 2-18:1) + CoA | mitochondrial membrane | - | - | -
lysoPC acyltransferase (1-16:0, 2-16:1), mitochondrial membrane | 1-acylglycerophosphocholine (16:0) + palmitoleoyl-CoA(4-) -> phosphatidylcholine (1-16:0, 2-16:1) + CoA | mitochondrial membrane | - | - | -
lysoPC acyltransferase (1-16:0, 2-18:1), mitochondrial membrane | 1-acylglycerophosphocholine (16:0) + oleoyl-CoA -> phosphatidylcholine (1-16:0, 2-18:1) + CoA | mitochondrial membrane | - | - | -
LPC phospholipase B (18:1), ER membrane | H2O + 1-acylglycerophosphocholine (18:1) -> H+ + oleate + sn-glycero-3-phosphocholine | endoplasmic reticulum membrane | 3.1.1.5 | NTE1 | 22345606
PE phospholipase B (1-16:0, 2-16:1), cell envelope | H2O + phosphatidylethanolamine (1-16:0, 2-16:1) -> H+ + palmitoleate + 1-acylglycerophosphoethanolamine (16:0) | cell envelope | 3.1.1.5 | PLB2 or PLB1 | 22345606
LPE phospholipase B (16:0), cell envelope | H2O + 1-acylglycerophosphoethanolamine (16:0) -> H+ + palmitate + sn-glycero-3-phosphoethanolamine | cell envelope | 3.1.1.5 | PLB2 or PLB1 | 22345606
PE phospholipase B (1-16:1, 2-16:1), cell envelope | H2O + phosphatidylethanolamine (1-16:1, 2-16:1) -> H+ + palmitoleate + 1-acylglycerophosphoethanolamine (16:1) | cell envelope | 3.1.1.5 | PLB2 or PLB1 | 22345606
LPE phospholipase B (16:1), cell envelope | H2O + 1-acylglycerophosphoethanolamine (16:1) -> H+ + palmitoleate + sn-glycero-3-phosphoethanolamine | cell envelope | 3.1.1.5 | PLB2 or PLB1 | 22345606
PE phospholipase B (1-18:0, 2-16:1), cell envelope | H2O + phosphatidylethanolamine (1-18:0, 2-16:1) -> H+ + palmitoleate + 1-acylglycerophosphoethanolamine (18:0) | cell envelope | 3.1.1.5 | PLB2 or PLB1 | 22345606
LPE phospholipase B (18:0), cell envelope | H2O + 1-acylglycerophosphoethanolamine (18:0) -> H+ + stearate + sn-glycero-3-phosphoethanolamine | cell envelope | 3.1.1.5 | PLB2 or PLB1 | 22345606
PE phospholipase B (1-18:1, 2-16:1), cell envelope | H2O + phosphatidylethanolamine (1-18:1, 2-16:1) -> H+ + palmitoleate + 1-acylglycerophosphoethanolamine (18:1) | cell envelope | 3.1.1.5 | PLB2 or PLB1 | 22345606
LPE phospholipase B (18:1), cell envelope | H2O + 1-acylglycerophosphoethanolamine (18:1) -> H+ + oleate + sn-glycero-3-phosphoethanolamine | cell envelope | 3.1.1.5 | PLB2 or PLB1 | 22345606
PE phospholipase B (1-16:0, 2-18:1), cell envelope | H2O + phosphatidylethanolamine (1-16:0, 2-18:1) -> H+ + oleate + 1-acylglycerophosphoethanolamine (16:0) | cell envelope | 3.1.1.5 | PLB2 or PLB1 | 22345606
PE phospholipase B (1-16:1, 2-18:1), cell envelope | H2O + phosphatidylethanolamine (1-16:1, 2-18:1) -> H+ + oleate + 1-acylglycerophosphoethanolamine (16:1) | cell envelope | 3.1.1.5 | PLB2 or PLB1 | 22345606
PE phospholipase B (1-18:0, 2-18:1), cell envelope | H2O + phosphatidylethanolamine (1-18:0, 2-18:1) -> H+ + oleate + 1-acylglycerophosphoethanolamine (18:0) | cell envelope | 3.1.1.5 | PLB2 or PLB1 | 22345606
PE phospholipase B (1-18:1, 2-18:1), cell envelope | H2O + phosphatidylethanolamine (1-18:1, 2-18:1) -> H+ + oleate + 1-acylglycerophosphoethanolamine (18:1) | cell envelope | 3.1.1.5 | PLB2 or PLB1 | 22345606
PS phospholipase B (1-16:0, 2-16:1), cell envelope | H2O + phosphatidyl-L-serine (1-16:0, 2-16:1) -> H+ + palmitoleate + 1-acylglycerophosphoserine (16:0) | cell envelope | 3.1.1.5 | PLB2 or PLB3 | 22345606
LPS phospholipase B (16:0), cell envelope | H2O + 1-acylglycerophosphoserine (16:0) -> H+ + palmitate + sn-glycero-3-phosphoserine | cell envelope | 3.1.1.5 | PLB2 or PLB3 | 22345606
PS phospholipase B (1-16:1, 2-16:1), cell envelope | H2O + phosphatidyl-L-serine (1-16:1, 2-16:1) -> H+ + palmitoleate + 1-acylglycerophosphoserine (16:1) | cell envelope | 3.1.1.5 | PLB2 or PLB3 | 22345606
LPS phospholipase B (16:1), cell envelope | H2O + 1-acylglycerophosphoserine (16:1) -> H+ + palmitoleate + sn-glycero-3-phosphoserine | cell envelope | 3.1.1.5 | PLB2 or PLB3 | 22345606
PS phospholipase B (1-18:0, 2-16:1), cell envelope | H2O + phosphatidyl-L-serine (1-18:0, 2-16:1) -> H+ + palmitoleate + 1-acylglycerophosphoserine (18:0) | cell envelope | 3.1.1.5 | PLB2 or PLB3 | 22345606
LPS phospholipase B (18:0), cell envelope | H2O + 1-acylglycerophosphoserine (18:0) -> H+ + stearate + sn-glycero-3-phosphoserine | cell envelope | 3.1.1.5 | PLB2 or PLB3 | 22345606
PS phospholipase B (1-18:1, 2-16:1), cell envelope | H2O + phosphatidyl-L-serine (1-18:1, 2-16:1) -> H+ + palmitoleate + 1-acylglycerophosphoserine (18:1) | cell envelope | 3.1.1.5 | PLB2 or PLB3 | 22345606
LPS phospholipase B (18:1), cell envelope | H2O + 1-acylglycerophosphoserine (18:1) -> H+ + oleate + sn-glycero-3-phosphoserine | cell envelope | 3.1.1.5 | PLB2 or PLB3 | 22345606
PS phospholipase B (1-16:0, 2-18:1), cell envelope | H2O + phosphatidyl-L-serine (1-16:0, 2-18:1) -> H+ + oleate + 1-acylglycerophosphoserine (16:0) | cell envelope | 3.1.1.5 | PLB2 or PLB3 | 22345606
PS phospholipase B (1-16:1, 2-18:1), cell envelope | H2O + phosphatidyl-L-serine (1-16:1, 2-18:1) -> H+ + oleate + 1-acylglycerophosphoserine (16:1) | cell envelope | 3.1.1.5 | PLB2 or PLB3 | 22345606
PS phospholipase B (1-18:0, 2-18:1), cell envelope | H2O + phosphatidyl-L-serine (1-18:0, 2-18:1) -> H+ + oleate + 1-acylglycerophosphoserine (18:0) | cell envelope | 3.1.1.5 | PLB2 or PLB3 | 22345606
PS phospholipase B (1-18:1, 2-18:1), cell envelope | H2O + phosphatidyl-L-serine (1-18:1, 2-18:1) -> H+ + oleate + 1-acylglycerophosphoserine (18:1) | cell envelope | 3.1.1.5 | PLB2 or PLB3 | 22345606
PI phospholipase B (1-18:1, 2-18:1), cell envelope | 1-phosphatidyl-1D-myo-inositol (1-18:1, 2-18:1) + H2O -> H+ + oleate + 1-acylglycerophosphoinositol (18:1) | cell envelope | 3.1.1.5 | PLB3 | 22345606
PC phospholipase D (1-18:1, 2-18:1), cell envelope | H+ + H2O + phosphatidylcholine (1-18:1, 2-18:1) -> choline + phosphatidate (1-18:1, 2-18:1) | cell envelope | 3.1.4.4 | SPO14 | 22345606
MLCL (2-18:1, 3-16:0, 4-18:1):PC (1-18:0, 2-16:1) acyltransferase, mitochondrial membrane | monolysocardiolipin (2-18:1, 3-16:0, 4-18:1) + phosphatidylcholine (1-18:0, 2-16:1) <-> cardiolipin (1-16:1, 2-18:1, 3-16:0, 4-18:1) + 1-acylglycerophosphocholine (18:0) | mitochondrial membrane | 2.3.1.23 | TAZ1 | 22345606
lysoPC acyltransferase (1-18:0, 2-16:1), mitochondrial membrane | 1-acylglycerophosphocholine (18:0) + palmitoleoyl-CoA(4-) -> phosphatidylcholine (1-18:0, 2-16:1) + CoA | mitochondrial membrane | - | - | -
lysoPC acyltransferase (1-18:0, 2-18:1), mitochondrial membrane | 1-acylglycerophosphocholine (18:0) + oleoyl-CoA -> phosphatidylcholine (1-18:0, 2-18:1) + CoA | mitochondrial membrane | - | - | -

Genes: GPD1, GPD2, ECT1, CDS1, CHO1, PSD1, PSD2, CHO2, OPI3, EPT1, CPT1, CLD1, TAZ1, NTE1, PLB2, PLB1, PLB3, SPO14

Subsystem: Glycerophospholipid metabolism